modelSCE_Hemoglobin (edkerk/pcSecYeastSpecies): Reactions with no subsystem (part 93 of 121)
Organism: Saccharomyces cerevisiae S288C
21256 reactions and 874 genes.

18613. r_YJR013W_peptide_translation
   1618 H2O + 809 ATP + 809 GTP + 16 Ala-tRNA(Ala) + 15 Arg-tRNA(Arg) + 21 Asn-tRNA(Asn) + 11 Asp-tRNA(Asp) + 6 Cys-tRNA(Cys) + 13 Gln-tRNA(Gln) + 11 Glu-tRNA(Glu) + 26 Gly-tRNA(Gly) + 8 His-tRNA(His) + 30 Ile-tRNA(Ile) + 58 Leu-tRNA(Leu) + 18 Lys-tRNA(Lys) + 8 Met-tRNA(Met) + 32 Phe-tRNA(Phe) + 13 Pro-tRNA(Pro) + 20 Ser-tRNA(Ser) + 28 Thr-tRNA(Thr) + 13 Trp-tRNA(Trp) + 30 Tyr-tRNA(Tyr) + 27 Val-tRNA(Val) -> 1618 H+ + 1618 phosphate + 809 ADP + 809 GDP + 16 tRNA(Ala) + 15 tRNA(Arg) + 21 tRNA(Asn) + 11 tRNA(Asp) + 6 tRNA(Cys) + 13 tRNA(Gln) + 11 tRNA(Glu) + 26 tRNA(Gly) + 8 tRNA(His) + 30 tRNA(Ile) + 58 tRNA(Leu) + 18 tRNA(Lys) + 8 tRNA(Met) + 32 tRNA(Phe) + 13 tRNA(Pro) + 20 tRNA(Ser) + 28 tRNA(Thr) + 13 tRNA(Trp) + 30 tRNA(Tyr) + 27 tRNA(Val) + YJR013W_peptide  (cytoplasm)

18614. r_YJR016C_peptide_translation
   2346 H2O + 1173 ATP + 1173 GTP + 48 Ala-tRNA(Ala) + 21 Arg-tRNA(Arg) + 24 Asn-tRNA(Asn) + 25 Asp-tRNA(Asp) + 10 Cys-tRNA(Cys) + 16 Gln-tRNA(Gln) + 36 Glu-tRNA(Glu) + 64 Gly-tRNA(Gly) + 12 His-tRNA(His) + 41 Ile-tRNA(Ile) + 42 Leu-tRNA(Leu) + 42 Lys-tRNA(Lys) + 24 Met-tRNA(Met) + 16 Phe-tRNA(Phe) + 30 Pro-tRNA(Pro) + 45 Ser-tRNA(Ser) + 33 Thr-tRNA(Thr) + 3 Trp-tRNA(Trp) + 20 Tyr-tRNA(Tyr) + 34 Val-tRNA(Val) -> 2346 H+ + 2346 phosphate + 1173 ADP + 1173 GDP + 48 tRNA(Ala) + 21 tRNA(Arg) + 24 tRNA(Asn) + 25 tRNA(Asp) + 10 tRNA(Cys) + 16 tRNA(Gln) + 36 tRNA(Glu) + 64 tRNA(Gly) + 12 tRNA(His) + 41 tRNA(Ile) + 42 tRNA(Leu) + 42 tRNA(Lys) + 24 tRNA(Met) + 16 tRNA(Phe) + 30 tRNA(Pro) + 45 tRNA(Ser) + 33 tRNA(Thr) + 3 tRNA(Trp) + 20 tRNA(Tyr) + 34 tRNA(Val) + YJR016C_peptide  (cytoplasm)

18615. r_YJR019C_peptide_translation
   1402 H2O + 701 ATP + 701 GTP + 18 Ala-tRNA(Ala) + 15 Arg-tRNA(Arg) + 11 Asn-tRNA(Asn) + 18 Asp-tRNA(Asp) + Cys-tRNA(Cys) + 17 Gln-tRNA(Gln) + 14 Glu-tRNA(Glu) + 15 Gly-tRNA(Gly) + 20 His-tRNA(His) + 16 Ile-tRNA(Ile) + 32 Leu-tRNA(Leu) + 21 Lys-tRNA(Lys) + 9 Met-tRNA(Met) + 20 Phe-tRNA(Phe) + 21 Pro-tRNA(Pro) + 36 Ser-tRNA(Ser) + 19 Thr-tRNA(Thr) + 3 Trp-tRNA(Trp) + 23 Tyr-tRNA(Tyr) + 21 Val-tRNA(Val) -> 1402 H+ + 1402 phosphate + 701 ADP + 701 GDP + 18 tRNA(Ala) + 15 tRNA(Arg) + 11 tRNA(Asn) + 18 tRNA(Asp) + tRNA(Cys) + 17 tRNA(Gln) + 14 tRNA(Glu) + 15 tRNA(Gly) + 20 tRNA(His) + 16 tRNA(Ile) + 32 tRNA(Leu) + 21 tRNA(Lys) + 9 tRNA(Met) + 20 tRNA(Phe) + 21 tRNA(Pro) + 36 tRNA(Ser) + 19 tRNA(Thr) + 3 tRNA(Trp) + 23 tRNA(Tyr) + 21 tRNA(Val) + YJR019C_peptide  (cytoplasm)

18616. r_YJR024C_peptide_translation
   982 H2O + 491 ATP + 491 GTP + 17 Ala-tRNA(Ala) + 4 Arg-tRNA(Arg) + 10 Asn-tRNA(Asn) + 17 Asp-tRNA(Asp) + 9 Cys-tRNA(Cys) + 8 Gln-tRNA(Gln) + 12 Glu-tRNA(Glu) + 13 Gly-tRNA(Gly) + 9 His-tRNA(His) + 24 Ile-tRNA(Ile) + 19 Leu-tRNA(Leu) + 21 Lys-tRNA(Lys) + 10 Met-tRNA(Met) + 11 Phe-tRNA(Phe) + 17 Pro-tRNA(Pro) + 12 Ser-tRNA(Ser) + 12 Thr-tRNA(Thr) + 2 Trp-tRNA(Trp) + 9 Tyr-tRNA(Tyr) + 9 Val-tRNA(Val) -> 982 H+ + 982 phosphate + 491 ADP + 491 GDP + 17 tRNA(Ala) + 4 tRNA(Arg) + 10 tRNA(Asn) + 17 tRNA(Asp) + 9 tRNA(Cys) + 8 tRNA(Gln) + 12 tRNA(Glu) + 13 tRNA(Gly) + 9 tRNA(His) + 24 tRNA(Ile) + 19 tRNA(Leu) + 21 tRNA(Lys) + 10 tRNA(Met) + 11 tRNA(Phe) + 17 tRNA(Pro) + 12 tRNA(Ser) + 12 tRNA(Thr) + 2 tRNA(Trp) + 9 tRNA(Tyr) + 9 tRNA(Val) + YJR024C_peptide  (cytoplasm)

18617. r_YJR025C_peptide_translation
   714 H2O + 357 ATP + 357 GTP + 4 Ala-tRNA(Ala) + 7 Arg-tRNA(Arg) + 13 Asn-tRNA(Asn) + 11 Asp-tRNA(Asp) + 5 Cys-tRNA(Cys) + 6 Gln-tRNA(Gln) + 14 Glu-tRNA(Glu) + 13 Gly-tRNA(Gly) + 6 His-tRNA(His) + 11 Ile-tRNA(Ile) + 13 Leu-tRNA(Leu) + 12 Lys-tRNA(Lys) + 5 Met-tRNA(Met) + 7 Phe-tRNA(Phe) + 12 Pro-tRNA(Pro) + 6 Ser-tRNA(Ser) + 10 Thr-tRNA(Thr) + 3 Trp-tRNA(Trp) + 6 Tyr-tRNA(Tyr) + 14 Val-tRNA(Val) -> 714 H+ + 714 phosphate + 357 ADP + 357 GDP + 4 tRNA(Ala) + 7 tRNA(Arg) + 13 tRNA(Asn) + 11 tRNA(Asp) + 5 tRNA(Cys) + 6 tRNA(Gln) + 14 tRNA(Glu) + 13 tRNA(Gly) + 6 tRNA(His) + 11 tRNA(Ile) + 13 tRNA(Leu) + 12 tRNA(Lys) + 5 tRNA(Met) + 7 tRNA(Phe) + 12 tRNA(Pro) + 6 tRNA(Ser) + 10 tRNA(Thr) + 3 tRNA(Trp) + 6 tRNA(Tyr) + 14 tRNA(Val) + YJR025C_peptide  (cytoplasm)

18618. r_YJR040W_peptide_translation
   3122 H2O + 1561 ATP + 1561 GTP + 49 Ala-tRNA(Ala) + 31 Arg-tRNA(Arg) + 35 Asn-tRNA(Asn) + 24 Asp-tRNA(Asp) + 14 Cys-tRNA(Cys) + 16 Gln-tRNA(Gln) + 52 Glu-tRNA(Glu) + 50 Gly-tRNA(Gly) + 13 His-tRNA(His) + 68 Ile-tRNA(Ile) + 78 Leu-tRNA(Leu) + 43 Lys-tRNA(Lys) + 18 Met-tRNA(Met) + 50 Phe-tRNA(Phe) + 22 Pro-tRNA(Pro) + 58 Ser-tRNA(Ser) + 57 Thr-tRNA(Thr) + 12 Trp-tRNA(Trp) + 30 Tyr-tRNA(Tyr) + 60 Val-tRNA(Val) -> 3122 H+ + 3122 phosphate + 1561 ADP + 1561 GDP + 49 tRNA(Ala) + 31 tRNA(Arg) + 35 tRNA(Asn) + 24 tRNA(Asp) + 14 tRNA(Cys) + 16 tRNA(Gln) + 52 tRNA(Glu) + 50 tRNA(Gly) + 13 tRNA(His) + 68 tRNA(Ile) + 78 tRNA(Leu) + 43 tRNA(Lys) + 18 tRNA(Met) + 50 tRNA(Phe) + 22 tRNA(Pro) + 58 tRNA(Ser) + 57 tRNA(Thr) + 12 tRNA(Trp) + 30 tRNA(Tyr) + 60 tRNA(Val) + YJR040W_peptide  (cytoplasm)

18619. r_YJR048W_peptide_translation
   442 H2O + 221 ATP + 221 GTP + 7 Ala-tRNA(Ala) + 3 Arg-tRNA(Arg) + 7 Asn-tRNA(Asn) + 4 Asp-tRNA(Asp) + 3 Cys-tRNA(Cys) + 2 Gln-tRNA(Gln) + 7 Glu-tRNA(Glu) + 12 Gly-tRNA(Gly) + 4 His-tRNA(His) + 4 Ile-tRNA(Ile) + 8 Leu-tRNA(Leu) + 16 Lys-tRNA(Lys) + 4 Met-tRNA(Met) + 4 Phe-tRNA(Phe) + 4 Pro-tRNA(Pro) + 4 Ser-tRNA(Ser) + 8 Thr-tRNA(Thr) + Trp-tRNA(Trp) + 5 Tyr-tRNA(Tyr) + 3 Val-tRNA(Val) -> 442 H+ + 442 phosphate + 221 ADP + 221 GDP + 7 tRNA(Ala) + 3 tRNA(Arg) + 7 tRNA(Asn) + 4 tRNA(Asp) + 3 tRNA(Cys) + 2 tRNA(Gln) + 7 tRNA(Glu) + 12 tRNA(Gly) + 4 tRNA(His) + 4 tRNA(Ile) + 8 tRNA(Leu) + 16 tRNA(Lys) + 4 tRNA(Met) + 4 tRNA(Phe) + 4 tRNA(Pro) + 4 tRNA(Ser) + 8 tRNA(Thr) + tRNA(Trp) + 5 tRNA(Tyr) + 3 tRNA(Val) + YJR048W_peptide  (cytoplasm)

18620. r_YJR049C_peptide_translation
   2126 H2O + 1063 ATP + 1063 GTP + 30 Ala-tRNA(Ala) + 29 Arg-tRNA(Arg) + 40 Asn-tRNA(Asn) + 32 Asp-tRNA(Asp) + 9 Cys-tRNA(Cys) + 13 Gln-tRNA(Gln) + 36 Glu-tRNA(Glu) + 26 Gly-tRNA(Gly) + 14 His-tRNA(His) + 28 Ile-tRNA(Ile) + 44 Leu-tRNA(Leu) + 37 Lys-tRNA(Lys) + 14 Met-tRNA(Met) + 22 Phe-tRNA(Phe) + 22 Pro-tRNA(Pro) + 54 Ser-tRNA(Ser) + 28 Thr-tRNA(Thr) + 5 Trp-tRNA(Trp) + 11 Tyr-tRNA(Tyr) + 37 Val-tRNA(Val) -> 2126 H+ + 2126 phosphate + 1063 ADP + 1063 GDP + 30 tRNA(Ala) + 29 tRNA(Arg) + 40 tRNA(Asn) + 32 tRNA(Asp) + 9 tRNA(Cys) + 13 tRNA(Gln) + 36 tRNA(Glu) + 26 tRNA(Gly) + 14 tRNA(His) + 28 tRNA(Ile) + 44 tRNA(Leu) + 37 tRNA(Lys) + 14 tRNA(Met) + 22 tRNA(Phe) + 22 tRNA(Pro) + 54 tRNA(Ser) + 28 tRNA(Thr) + 5 tRNA(Trp) + 11 tRNA(Tyr) + 37 tRNA(Val) + YJR049C_peptide  (cytoplasm)

18621. r_YJR051W_peptide_translation
   2010 H2O + 1005 ATP + 1005 GTP + 22 Ala-tRNA(Ala) + 20 Arg-tRNA(Arg) + 30 Asn-tRNA(Asn) + 29 Asp-tRNA(Asp) + 3 Cys-tRNA(Cys) + 17 Gln-tRNA(Gln) + 23 Glu-tRNA(Glu) + 40 Gly-tRNA(Gly) + 12 His-tRNA(His) + 34 Ile-tRNA(Ile) + 51 Leu-tRNA(Leu) + 40 Lys-tRNA(Lys) + 14 Met-tRNA(Met) + 16 Phe-tRNA(Phe) + 15 Pro-tRNA(Pro) + 45 Ser-tRNA(Ser) + 35 Thr-tRNA(Thr) + 2 Trp-tRNA(Trp) + 12 Tyr-tRNA(Tyr) + 42 Val-tRNA(Val) -> 2010 H+ + 2010 phosphate + 1005 ADP + 1005 GDP + 22 tRNA(Ala) + 20 tRNA(Arg) + 30 tRNA(Asn) + 29 tRNA(Asp) + 3 tRNA(Cys) + 17 tRNA(Gln) + 23 tRNA(Glu) + 40 tRNA(Gly) + 12 tRNA(His) + 34 tRNA(Ile) + 51 tRNA(Leu) + 40 tRNA(Lys) + 14 tRNA(Met) + 16 tRNA(Phe) + 15 tRNA(Pro) + 45 tRNA(Ser) + 35 tRNA(Thr) + 2 tRNA(Trp) + 12 tRNA(Tyr) + 42 tRNA(Val) + YJR051W_peptide  (cytoplasm)

18622. r_YJR057W_peptide_translation
   870 H2O + 435 ATP + 435 GTP + 7 Ala-tRNA(Ala) + 8 Arg-tRNA(Arg) + 9 Asn-tRNA(Asn) + 19 Asp-tRNA(Asp) + 3 Cys-tRNA(Cys) + 10 Gln-tRNA(Gln) + 14 Glu-tRNA(Glu) + 15 Gly-tRNA(Gly) + 3 His-tRNA(His) + 16 Ile-tRNA(Ile) + 25 Leu-tRNA(Leu) + 21 Lys-tRNA(Lys) + 6 Met-tRNA(Met) + 10 Phe-tRNA(Phe) + 5 Pro-tRNA(Pro) + 11 Ser-tRNA(Ser) + 13 Thr-tRNA(Thr) + 3 Trp-tRNA(Trp) + 6 Tyr-tRNA(Tyr) + 13 Val-tRNA(Val) -> 870 H+ + 870 phosphate + 435 ADP + 435 GDP + 7 tRNA(Ala) + 8 tRNA(Arg) + 9 tRNA(Asn) + 19 tRNA(Asp) + 3 tRNA(Cys) + 10 tRNA(Gln) + 14 tRNA(Glu) + 15 tRNA(Gly) + 3 tRNA(His) + 16 tRNA(Ile) + 25 tRNA(Leu) + 21 tRNA(Lys) + 6 tRNA(Met) + 10 tRNA(Phe) + 5 tRNA(Pro) + 11 tRNA(Ser) + 13 tRNA(Thr) + 3 tRNA(Trp) + 6 tRNA(Tyr) + 13 tRNA(Val) + YJR057W_peptide  (cytoplasm)

18623. r_YJR069C_peptide_translation
   794 H2O + 397 ATP + 397 GTP + 18 Ala-tRNA(Ala) + 5 Arg-tRNA(Arg) + 14 Asn-tRNA(Asn) + 11 Asp-tRNA(Asp) + Cys-tRNA(Cys) + 7 Gln-tRNA(Gln) + 16 Glu-tRNA(Glu) + 14 Gly-tRNA(Gly) + 4 His-tRNA(His) + 12 Ile-tRNA(Ile) + 16 Leu-tRNA(Leu) + 17 Lys-tRNA(Lys) + 5 Met-tRNA(Met) + 15 Phe-tRNA(Phe) + 6 Pro-tRNA(Pro) + 9 Ser-tRNA(Ser) + 11 Thr-tRNA(Thr) + 2 Trp-tRNA(Trp) + 5 Tyr-tRNA(Tyr) + 10 Val-tRNA(Val) -> 794 H+ + 794 phosphate + 397 ADP + 397 GDP + 18 tRNA(Ala) + 5 tRNA(Arg) + 14 tRNA(Asn) + 11 tRNA(Asp) + tRNA(Cys) + 7 tRNA(Gln) + 16 tRNA(Glu) + 14 tRNA(Gly) + 4 tRNA(His) + 12 tRNA(Ile) + 16 tRNA(Leu) + 17 tRNA(Lys) + 5 tRNA(Met) + 15 tRNA(Phe) + 6 tRNA(Pro) + 9 tRNA(Ser) + 11 tRNA(Thr) + 2 tRNA(Trp) + 5 tRNA(Tyr) + 10 tRNA(Val) + YJR069C_peptide  (cytoplasm)

18624. r_YJR073C_peptide_translation
   830 H2O + 415 ATP + 415 GTP + 14 Ala-tRNA(Ala) + 7 Arg-tRNA(Arg) + 8 Asn-tRNA(Asn) + 5 Asp-tRNA(Asp) + 4 Cys-tRNA(Cys) + 8 Gln-tRNA(Gln) + 9 Glu-tRNA(Glu) + 17 Gly-tRNA(Gly) + 3 His-tRNA(His) + 14 Ile-tRNA(Ile) + 21 Leu-tRNA(Leu) + 13 Lys-tRNA(Lys) + 13 Met-tRNA(Met) + 11 Phe-tRNA(Phe) + 6 Pro-tRNA(Pro) + 14 Ser-tRNA(Ser) + 11 Thr-tRNA(Thr) + 3 Trp-tRNA(Trp) + 11 Tyr-tRNA(Tyr) + 15 Val-tRNA(Val) -> 830 H+ + 830 phosphate + 415 ADP + 415 GDP + 14 tRNA(Ala) + 7 tRNA(Arg) + 8 tRNA(Asn) + 5 tRNA(Asp) + 4 tRNA(Cys) + 8 tRNA(Gln) + 9 tRNA(Glu) + 17 tRNA(Gly) + 3 tRNA(His) + 14 tRNA(Ile) + 21 tRNA(Leu) + 13 tRNA(Lys) + 13 tRNA(Met) + 11 tRNA(Phe) + 6 tRNA(Pro) + 14 tRNA(Ser) + 11 tRNA(Thr) + 3 tRNA(Trp) + 11 tRNA(Tyr) + 15 tRNA(Val) + YJR073C_peptide  (cytoplasm)

18625. r_YJR077C_peptide_translation
   1250 H2O + 625 ATP + 625 GTP + 30 Ala-tRNA(Ala) + 7 Arg-tRNA(Arg) + 7 Asn-tRNA(Asn) + 6 Asp-tRNA(Asp) + 3 Cys-tRNA(Cys) + 12 Gln-tRNA(Gln) + 11 Glu-tRNA(Glu) + 39 Gly-tRNA(Gly) + 2 His-tRNA(His) + 19 Ile-tRNA(Ile) + 34 Leu-tRNA(Leu) + 19 Lys-tRNA(Lys) + 8 Met-tRNA(Met) + 22 Phe-tRNA(Phe) + 15 Pro-tRNA(Pro) + 28 Ser-tRNA(Ser) + 20 Thr-tRNA(Thr) + 13 Tyr-tRNA(Tyr) + 17 Val-tRNA(Val) -> 1250 H+ + 1250 phosphate + 625 ADP + 625 GDP + 30 tRNA(Ala) + 7 tRNA(Arg) + 7 tRNA(Asn) + 6 tRNA(Asp) + 3 tRNA(Cys) + 12 tRNA(Gln) + 11 tRNA(Glu) + 39 tRNA(Gly) + 2 tRNA(His) + 19 tRNA(Ile) + 34 tRNA(Leu) + 19 tRNA(Lys) + 8 tRNA(Met) + 22 tRNA(Phe) + 15 tRNA(Pro) + 28 tRNA(Ser) + 20 tRNA(Thr) + 13 tRNA(Tyr) + 17 tRNA(Val) + YJR077C_peptide  (cytoplasm)

18626. r_YJR078W_peptide_translation
   1818 H2O + 909 ATP + 909 GTP + 27 Ala-tRNA(Ala) + 26 Arg-tRNA(Arg) + 23 Asn-tRNA(Asn) + 23 Asp-tRNA(Asp) + 10 Cys-tRNA(Cys) + 12 Gln-tRNA(Gln) + 28 Glu-tRNA(Glu) + 31 Gly-tRNA(Gly) + 14 His-tRNA(His) + 31 Ile-tRNA(Ile) + 50 Leu-tRNA(Leu) + 28 Lys-tRNA(Lys) + 13 Met-tRNA(Met) + 13 Phe-tRNA(Phe) + 20 Pro-tRNA(Pro) + 34 Ser-tRNA(Ser) + 27 Thr-tRNA(Thr) + 5 Trp-tRNA(Trp) + 15 Tyr-tRNA(Tyr) + 24 Val-tRNA(Val) -> 1818 H+ + 1818 phosphate + 909 ADP + 909 GDP + 27 tRNA(Ala) + 26 tRNA(Arg) + 23 tRNA(Asn) + 23 tRNA(Asp) + 10 tRNA(Cys) + 12 tRNA(Gln) + 28 tRNA(Glu) + 31 tRNA(Gly) + 14 tRNA(His) + 31 tRNA(Ile) + 50 tRNA(Leu) + 28 tRNA(Lys) + 13 tRNA(Met) + 13 tRNA(Phe) + 20 tRNA(Pro) + 34 tRNA(Ser) + 27 tRNA(Thr) + 5 tRNA(Trp) + 15 tRNA(Tyr) + 24 tRNA(Val) + YJR078W_peptide  (cytoplasm)

18627. r_YJR095W_peptide_translation
   1294 H2O + 647 ATP + 647 GTP + 28 Ala-tRNA(Ala) + 14 Arg-tRNA(Arg) + 13 Asn-tRNA(Asn) + 5 Asp-tRNA(Asp) + 3 Cys-tRNA(Cys) + 13 Gln-tRNA(Gln) + 18 Glu-tRNA(Glu) + 28 Gly-tRNA(Gly) + 7 His-tRNA(His) + 25 Ile-tRNA(Ile) + 27 Leu-tRNA(Leu) + 28 Lys-tRNA(Lys) + 9 Met-tRNA(Met) + 12 Phe-tRNA(Phe) + 17 Pro-tRNA(Pro) + 17 Ser-tRNA(Ser) + 21 Thr-tRNA(Thr) + Trp-tRNA(Trp) + 13 Tyr-tRNA(Tyr) + 24 Val-tRNA(Val) -> 1294 H+ + 1294 phosphate + 647 ADP + 647 GDP + 28 tRNA(Ala) + 14 tRNA(Arg) + 13 tRNA(Asn) + 5 tRNA(Asp) + 3 tRNA(Cys) + 13 tRNA(Gln) + 18 tRNA(Glu) + 28 tRNA(Gly) + 7 tRNA(His) + 25 tRNA(Ile) + 27 tRNA(Leu) + 28 tRNA(Lys) + 9 tRNA(Met) + 12 tRNA(Phe) + 17 tRNA(Pro) + 17 tRNA(Ser) + 21 tRNA(Thr) + tRNA(Trp) + 13 tRNA(Tyr) + 24 tRNA(Val) + YJR095W_peptide  (cytoplasm)

18628. r_YJR103W_peptide_translation
   2318 H2O + 1159 ATP + 1159 GTP + 24 Ala-tRNA(Ala) + 28 Arg-tRNA(Arg) + 25 Asn-tRNA(Asn) + 33 Asp-tRNA(Asp) + 8 Cys-tRNA(Cys) + 17 Gln-tRNA(Gln) + 48 Glu-tRNA(Glu) + 50 Gly-tRNA(Gly) + 19 His-tRNA(His) + 41 Ile-tRNA(Ile) + 58 Leu-tRNA(Leu) + 32 Lys-tRNA(Lys) + 15 Met-tRNA(Met) + 16 Phe-tRNA(Phe) + 25 Pro-tRNA(Pro) + 38 Ser-tRNA(Ser) + 31 Thr-tRNA(Thr) + 7 Trp-tRNA(Trp) + 17 Tyr-tRNA(Tyr) + 47 Val-tRNA(Val) -> 2318 H+ + 2318 phosphate + 1159 ADP + 1159 GDP + 24 tRNA(Ala) + 28 tRNA(Arg) + 25 tRNA(Asn) + 33 tRNA(Asp) + 8 tRNA(Cys) + 17 tRNA(Gln) + 48 tRNA(Glu) + 50 tRNA(Gly) + 19 tRNA(His) + 41 tRNA(Ile) + 58 tRNA(Leu) + 32 tRNA(Lys) + 15 tRNA(Met) + 16 tRNA(Phe) + 25 tRNA(Pro) + 38 tRNA(Ser) + 31 tRNA(Thr) + 7 tRNA(Trp) + 17 tRNA(Tyr) + 47 tRNA(Val) + YJR103W_peptide  (cytoplasm)

18629. r_YJR104C_peptide_translation
   622 H2O + 311 ATP + 311 GTP + 13 Ala-tRNA(Ala) + 4 Arg-tRNA(Arg) + 8 Asn-tRNA(Asn) + 9 Asp-tRNA(Asp) + 2 Cys-tRNA(Cys) + 3 Gln-tRNA(Gln) + 10 Glu-tRNA(Glu) + 22 Gly-tRNA(Gly) + 6 His-tRNA(His) + 6 Ile-tRNA(Ile) + 6 Leu-tRNA(Leu) + 10 Lys-tRNA(Lys) + 3 Met-tRNA(Met) + 6 Phe-tRNA(Phe) + 8 Pro-tRNA(Pro) + 11 Ser-tRNA(Ser) + 10 Thr-tRNA(Thr) + Tyr-tRNA(Tyr) + 17 Val-tRNA(Val) -> 622 H+ + 622 phosphate + 311 ADP + 311 GDP + 13 tRNA(Ala) + 4 tRNA(Arg) + 8 tRNA(Asn) + 9 tRNA(Asp) + 2 tRNA(Cys) + 3 tRNA(Gln) + 10 tRNA(Glu) + 22 tRNA(Gly) + 6 tRNA(His) + 6 tRNA(Ile) + 6 tRNA(Leu) + 10 tRNA(Lys) + 3 tRNA(Met) + 6 tRNA(Phe) + 8 tRNA(Pro) + 11 tRNA(Ser) + 10 tRNA(Thr) + tRNA(Tyr) + 17 tRNA(Val) + YJR104C_peptide  (cytoplasm)

18630. r_YJR105W_peptide_translation
   1366 H2O + 683 ATP + 683 GTP + 41 Ala-tRNA(Ala) + 5 Arg-tRNA(Arg) + 13 Asn-tRNA(Asn) + 23 Asp-tRNA(Asp) + 3 Cys-tRNA(Cys) + 11 Gln-tRNA(Gln) + 19 Glu-tRNA(Glu) + 27 Gly-tRNA(Gly) + 7 His-tRNA(His) + 16 Ile-tRNA(Ile) + 31 Leu-tRNA(Leu) + 24 Lys-tRNA(Lys) + 7 Met-tRNA(Met) + 17 Phe-tRNA(Phe) + 15 Pro-tRNA(Pro) + 22 Ser-tRNA(Ser) + 19 Thr-tRNA(Thr) + 2 Trp-tRNA(Trp) + 10 Tyr-tRNA(Tyr) + 29 Val-tRNA(Val) -> 1366 H+ + 1366 phosphate + 683 ADP + 683 GDP + 41 tRNA(Ala) + 5 tRNA(Arg) + 13 tRNA(Asn) + 23 tRNA(Asp) + 3 tRNA(Cys) + 11 tRNA(Gln) + 19 tRNA(Glu) + 27 tRNA(Gly) + 7 tRNA(His) + 16 tRNA(Ile) + 31 tRNA(Leu) + 24 tRNA(Lys) + 7 tRNA(Met) + 17 tRNA(Phe) + 15 tRNA(Pro) + 22 tRNA(Ser) + 19 tRNA(Thr) + 2 tRNA(Trp) + 10 tRNA(Tyr) + 29 tRNA(Val) + YJR105W_peptide  (cytoplasm)

18631. r_YJR109C_peptide_translation
   4478 H2O + 2239 ATP + 2239 GTP + 91 Ala-tRNA(Ala) + 41 Arg-tRNA(Arg) + 57 Asn-tRNA(Asn) + 65 Asp-tRNA(Asp) + 11 Cys-tRNA(Cys) + 33 Gln-tRNA(Gln) + 82 Glu-tRNA(Glu) + 66 Gly-tRNA(Gly) + 16 His-tRNA(His) + 84 Ile-tRNA(Ile) + 102 Leu-tRNA(Leu) + 75 Lys-tRNA(Lys) + 20 Met-tRNA(Met) + 45 Phe-tRNA(Phe) + 47 Pro-tRNA(Pro) + 83 Ser-tRNA(Ser) + 62 Thr-tRNA(Thr) + 8 Trp-tRNA(Trp) + 44 Tyr-tRNA(Tyr) + 87 Val-tRNA(Val) -> 4478 H+ + 4478 phosphate + 2239 ADP + 2239 GDP + 91 tRNA(Ala) + 41 tRNA(Arg) + 57 tRNA(Asn) + 65 tRNA(Asp) + 11 tRNA(Cys) + 33 tRNA(Gln) + 82 tRNA(Glu) + 66 tRNA(Gly) + 16 tRNA(His) + 84 tRNA(Ile) + 102 tRNA(Leu) + 75 tRNA(Lys) + 20 tRNA(Met) + 45 tRNA(Phe) + 47 tRNA(Pro) + 83 tRNA(Ser) + 62 tRNA(Thr) + 8 tRNA(Trp) + 44 tRNA(Tyr) + 87 tRNA(Val) + YJR109C_peptide  (cytoplasm)

18632. r_YJR110W_peptide_translation
   2758 H2O + 1379 ATP + 1379 GTP + 15 Ala-tRNA(Ala) + 36 Arg-tRNA(Arg) + 52 Asn-tRNA(Asn) + 49 Asp-tRNA(Asp) + 10 Cys-tRNA(Cys) + 31 Gln-tRNA(Gln) + 36 Glu-tRNA(Glu) + 33 Gly-tRNA(Gly) + 22 His-tRNA(His) + 39 Ile-tRNA(Ile) + 75 Leu-tRNA(Leu) + 49 Lys-tRNA(Lys) + 12 Met-tRNA(Met) + 41 Phe-tRNA(Phe) + 24 Pro-tRNA(Pro) + 58 Ser-tRNA(Ser) + 35 Thr-tRNA(Thr) + 13 Trp-tRNA(Trp) + 23 Tyr-tRNA(Tyr) + 36 Val-tRNA(Val) -> 2758 H+ + 2758 phosphate + 1379 ADP + 1379 GDP + 15 tRNA(Ala) + 36 tRNA(Arg) + 52 tRNA(Asn) + 49 tRNA(Asp) + 10 tRNA(Cys) + 31 tRNA(Gln) + 36 tRNA(Glu) + 33 tRNA(Gly) + 22 tRNA(His) + 39 tRNA(Ile) + 75 tRNA(Leu) + 49 tRNA(Lys) + 12 tRNA(Met) + 41 tRNA(Phe) + 24 tRNA(Pro) + 58 tRNA(Ser) + 35 tRNA(Thr) + 13 tRNA(Trp) + 23 tRNA(Tyr) + 36 tRNA(Val) + YJR110W_peptide  (cytoplasm)

18633. r_YJR121W_peptide_translation
   2050 H2O + 1025 ATP + 1025 GTP + 54 Ala-tRNA(Ala) + 25 Arg-tRNA(Arg) + 11 Asn-tRNA(Asn) + 25 Asp-tRNA(Asp) + Cys-tRNA(Cys) + 20 Gln-tRNA(Gln) + 38 Glu-tRNA(Glu) + 46 Gly-tRNA(Gly) + 7 His-tRNA(His) + 34 Ile-tRNA(Ile) + 48 Leu-tRNA(Leu) + 29 Lys-tRNA(Lys) + 9 Met-tRNA(Met) + 18 Phe-tRNA(Phe) + 25 Pro-tRNA(Pro) + 28 Ser-tRNA(Ser) + 37 Thr-tRNA(Thr) + Trp-tRNA(Trp) + 11 Tyr-tRNA(Tyr) + 45 Val-tRNA(Val) -> 2050 H+ + 2050 phosphate + 1025 ADP + 1025 GDP + 54 tRNA(Ala) + 25 tRNA(Arg) + 11 tRNA(Asn) + 25 tRNA(Asp) + tRNA(Cys) + 20 tRNA(Gln) + 38 tRNA(Glu) + 46 tRNA(Gly) + 7 tRNA(His) + 34 tRNA(Ile) + 48 tRNA(Leu) + 29 tRNA(Lys) + 9 tRNA(Met) + 18 tRNA(Phe) + 25 tRNA(Pro) + 28 tRNA(Ser) + 37 tRNA(Thr) + tRNA(Trp) + 11 tRNA(Tyr) + 45 tRNA(Val) + YJR121W_peptide  (cytoplasm)

18634. r_YJR130C_peptide_translation
   2562 H2O + 1281 ATP + 1281 GTP + 30 Ala-tRNA(Ala) + 28 Arg-tRNA(Arg) + 37 Asn-tRNA(Asn) + 35 Asp-tRNA(Asp) + 14 Cys-tRNA(Cys) + 15 Gln-tRNA(Gln) + 50 Glu-tRNA(Glu) + 38 Gly-tRNA(Gly) + 11 His-tRNA(His) + 39 Ile-tRNA(Ile) + 62 Leu-tRNA(Leu) + 47 Lys-tRNA(Lys) + 15 Met-tRNA(Met) + 37 Phe-tRNA(Phe) + 23 Pro-tRNA(Pro) + 51 Ser-tRNA(Ser) + 39 Thr-tRNA(Thr) + 4 Trp-tRNA(Trp) + 24 Tyr-tRNA(Tyr) + 41 Val-tRNA(Val) -> 2562 H+ + 2562 phosphate + 1281 ADP + 1281 GDP + 30 tRNA(Ala) + 28 tRNA(Arg) + 37 tRNA(Asn) + 35 tRNA(Asp) + 14 tRNA(Cys) + 15 tRNA(Gln) + 50 tRNA(Glu) + 38 tRNA(Gly) + 11 tRNA(His) + 39 tRNA(Ile) + 62 tRNA(Leu) + 47 tRNA(Lys) + 15 tRNA(Met) + 37 tRNA(Phe) + 23 tRNA(Pro) + 51 tRNA(Ser) + 39 tRNA(Thr) + 4 tRNA(Trp) + 24 tRNA(Tyr) + 41 tRNA(Val) + YJR130C_peptide  (cytoplasm)

18635. r_YJR131W_peptide_translation
   2202 H2O + 1101 ATP + 1101 GTP + 26 Ala-tRNA(Ala) + 24 Arg-tRNA(Arg) + 22 Asn-tRNA(Asn) + 33 Asp-tRNA(Asp) + 5 Cys-tRNA(Cys) + 14 Gln-tRNA(Gln) + 38 Glu-tRNA(Glu) + 37 Gly-tRNA(Gly) + 18 His-tRNA(His) + 29 Ile-tRNA(Ile) + 60 Leu-tRNA(Leu) + 28 Lys-tRNA(Lys) + 17 Met-tRNA(Met) + 27 Phe-tRNA(Phe) + 19 Pro-tRNA(Pro) + 49 Ser-tRNA(Ser) + 34 Thr-tRNA(Thr) + 13 Trp-tRNA(Trp) + 31 Tyr-tRNA(Tyr) + 26 Val-tRNA(Val) -> 2202 H+ + 2202 phosphate + 1101 ADP + 1101 GDP + 26 tRNA(Ala) + 24 tRNA(Arg) + 22 tRNA(Asn) + 33 tRNA(Asp) + 5 tRNA(Cys) + 14 tRNA(Gln) + 38 tRNA(Glu) + 37 tRNA(Gly) + 18 tRNA(His) + 29 tRNA(Ile) + 60 tRNA(Leu) + 28 tRNA(Lys) + 17 tRNA(Met) + 27 tRNA(Phe) + 19 tRNA(Pro) + 49 tRNA(Ser) + 34 tRNA(Thr) + 13 tRNA(Trp) + 31 tRNA(Tyr) + 26 tRNA(Val) + YJR131W_peptide  (cytoplasm)

18636. r_YJR133W_peptide_translation
   842 H2O + 421 ATP + 421 GTP + 15 Ala-tRNA(Ala) + 10 Arg-tRNA(Arg) + 10 Asn-tRNA(Asn) + 14 Asp-tRNA(Asp) + 2 Cys-tRNA(Cys) + 9 Gln-tRNA(Gln) + 16 Glu-tRNA(Glu) + 13 Gly-tRNA(Gly) + 7 His-tRNA(His) + 22 Ile-tRNA(Ile) + 18 Leu-tRNA(Leu) + 15 Lys-tRNA(Lys) + 8 Met-tRNA(Met) + 4 Phe-tRNA(Phe) + 7 Pro-tRNA(Pro) + 10 Ser-tRNA(Ser) + 10 Thr-tRNA(Thr) + 3 Trp-tRNA(Trp) + 6 Tyr-tRNA(Tyr) + 11 Val-tRNA(Val) -> 842 H+ + 842 phosphate + 421 ADP + 421 GDP + 15 tRNA(Ala) + 10 tRNA(Arg) + 10 tRNA(Asn) + 14 tRNA(Asp) + 2 tRNA(Cys) + 9 tRNA(Gln) + 16 tRNA(Glu) + 13 tRNA(Gly) + 7 tRNA(His) + 22 tRNA(Ile) + 18 tRNA(Leu) + 15 tRNA(Lys) + 8 tRNA(Met) + 4 tRNA(Phe) + 7 tRNA(Pro) + 10 tRNA(Ser) + 10 tRNA(Thr) + 3 tRNA(Trp) + 6 tRNA(Tyr) + 11 tRNA(Val) + YJR133W_peptide  (cytoplasm)

18637. r_YJR137C_peptide_translation
   5774 H2O + 2887 ATP + 2887 GTP + 88 Ala-tRNA(Ala) + 52 Arg-tRNA(Arg) + 82 Asn-tRNA(Asn) + 97 Asp-tRNA(Asp) + 7 Cys-tRNA(Cys) + 56 Gln-tRNA(Gln) + 97 Glu-tRNA(Glu) + 89 Gly-tRNA(Gly) + 28 His-tRNA(His) + 81 Ile-tRNA(Ile) + 162 Leu-tRNA(Leu) + 102 Lys-tRNA(Lys) + 17 Met-tRNA(Met) + 63 Phe-tRNA(Phe) + 66 Pro-tRNA(Pro) + 118 Ser-tRNA(Ser) + 87 Thr-tRNA(Thr) + 15 Trp-tRNA(Trp) + 51 Tyr-tRNA(Tyr) + 85 Val-tRNA(Val) -> 5774 H+ + 5774 phosphate + 2887 ADP + 2887 GDP + 88 tRNA(Ala) + 52 tRNA(Arg) + 82 tRNA(Asn) + 97 tRNA(Asp) + 7 tRNA(Cys) + 56 tRNA(Gln) + 97 tRNA(Glu) + 89 tRNA(Gly) + 28 tRNA(His) + 81 tRNA(Ile) + 162 tRNA(Leu) + 102 tRNA(Lys) + 17 tRNA(Met) + 63 tRNA(Phe) + 66 tRNA(Pro) + 118 tRNA(Ser) + 87 tRNA(Thr) + 15 tRNA(Trp) + 51 tRNA(Tyr) + 85 tRNA(Val) + YJR137C_peptide  (cytoplasm)

18638. r_YJR139C_peptide_translation
   1442 H2O + 721 ATP + 721 GTP + 34 Ala-tRNA(Ala) + 8 Arg-tRNA(Arg) + 14 Asn-tRNA(Asn) + 22 Asp-tRNA(Asp) + 7 Gln-tRNA(Gln) + 18 Glu-tRNA(Glu) + 24 Gly-tRNA(Gly) + 3 His-tRNA(His) + 25 Ile-tRNA(Ile) + 32 Leu-tRNA(Leu) + 32 Lys-tRNA(Lys) + 3 Met-tRNA(Met) + 16 Phe-tRNA(Phe) + 15 Pro-tRNA(Pro) + 34 Ser-tRNA(Ser) + 25 Thr-tRNA(Thr) + 2 Trp-tRNA(Trp) + 10 Tyr-tRNA(Tyr) + 36 Val-tRNA(Val) -> 1442 H+ + 1442 phosphate + 721 ADP + 721 GDP + 34 tRNA(Ala) + 8 tRNA(Arg) + 14 tRNA(Asn) + 22 tRNA(Asp) + 7 tRNA(Gln) + 18 tRNA(Glu) + 24 tRNA(Gly) + 3 tRNA(His) + 25 tRNA(Ile) + 32 tRNA(Leu) + 32 tRNA(Lys) + 3 tRNA(Met) + 16 tRNA(Phe) + 15 tRNA(Pro) + 34 tRNA(Ser) + 25 tRNA(Thr) + 2 tRNA(Trp) + 10 tRNA(Tyr) + 36 tRNA(Val) + YJR139C_peptide  (cytoplasm)

18639. r_YJR143C_peptide_translation
   3054 H2O + 1527 ATP + 1527 GTP + 47 Ala-tRNA(Ala) + 25 Arg-tRNA(Arg) + 25 Asn-tRNA(Asn) + 37 Asp-tRNA(Asp) + 11 Cys-tRNA(Cys) + 22 Gln-tRNA(Gln) + 39 Glu-tRNA(Glu) + 36 Gly-tRNA(Gly) + 27 His-tRNA(His) + 44 Ile-tRNA(Ile) + 74 Leu-tRNA(Leu) + 44 Lys-tRNA(Lys) + 13 Met-tRNA(Met) + 59 Phe-tRNA(Phe) + 41 Pro-tRNA(Pro) + 56 Ser-tRNA(Ser) + 40 Thr-tRNA(Thr) + 23 Trp-tRNA(Trp) + 39 Tyr-tRNA(Tyr) + 61 Val-tRNA(Val) -> 3054 H+ + 3054 phosphate + 1527 ADP + 1527 GDP + 47 tRNA(Ala) + 25 tRNA(Arg) + 25 tRNA(Asn) + 37 tRNA(Asp) + 11 tRNA(Cys) + 22 tRNA(Gln) + 39 tRNA(Glu) + 36 tRNA(Gly) + 27 tRNA(His) + 44 tRNA(Ile) + 74 tRNA(Leu) + 44 tRNA(Lys) + 13 tRNA(Met) + 59 tRNA(Phe) + 41 tRNA(Pro) + 56 tRNA(Ser) + 40 tRNA(Thr) + 23 tRNA(Trp) + 39 tRNA(Tyr) + 61 tRNA(Val) + YJR143C_peptide  (cytoplasm)

18640. r_YJR148W_peptide_translation
   1510 H2O + 755 ATP + 755 GTP + 27 Ala-tRNA(Ala) + 14 Arg-tRNA(Arg) + 17 Asn-tRNA(Asn) + 14 Asp-tRNA(Asp) + 6 Cys-tRNA(Cys) + 13 Gln-tRNA(Gln) + 27 Glu-tRNA(Glu) + 33 Gly-tRNA(Gly) + 4 His-tRNA(His) + 22 Ile-tRNA(Ile) + 35 Leu-tRNA(Leu) + 27 Lys-tRNA(Lys) + 9 Met-tRNA(Met) + 14 Phe-tRNA(Phe) + 24 Pro-tRNA(Pro) + 18 Ser-tRNA(Ser) + 32 Thr-tRNA(Thr) + 8 Trp-tRNA(Trp) + 13 Tyr-tRNA(Tyr) + 20 Val-tRNA(Val) -> 1510 H+ + 1510 phosphate + 755 ADP + 755 GDP + 27 tRNA(Ala) + 14 tRNA(Arg) + 17 tRNA(Asn) + 14 tRNA(Asp) + 6 tRNA(Cys) + 13 tRNA(Gln) + 27 tRNA(Glu) + 33 tRNA(Gly) + 4 tRNA(His) + 22 tRNA(Ile) + 35 tRNA(Leu) + 27 tRNA(Lys) + 9 tRNA(Met) + 14 tRNA(Phe) + 24 tRNA(Pro) + 18 tRNA(Ser) + 32 tRNA(Thr) + 8 tRNA(Trp) + 13 tRNA(Tyr) + 20 tRNA(Val) + YJR148W_peptide  (cytoplasm)

18641. r_YJR149W_peptide_translation
   1622 H2O + 811 ATP + 811 GTP + 30 Ala-tRNA(Ala) + 16 Arg-tRNA(Arg) + 23 Asn-tRNA(Asn) + 23 Asp-tRNA(Asp) + 5 Cys-tRNA(Cys) + 20 Gln-tRNA(Gln) + 21 Glu-tRNA(Glu) + 26 Gly-tRNA(Gly) + 6 His-tRNA(His) + 31 Ile-tRNA(Ile) + 32 Leu-tRNA(Leu) + 31 Lys-tRNA(Lys) + 15 Met-tRNA(Met) + 26 Phe-tRNA(Phe) + 15 Pro-tRNA(Pro) + 28 Ser-tRNA(Ser) + 20 Thr-tRNA(Thr) + Trp-tRNA(Trp) + 11 Tyr-tRNA(Tyr) + 25 Val-tRNA(Val) -> 1622 H+ + 1622 phosphate + 811 ADP + 811 GDP + 30 tRNA(Ala) + 16 tRNA(Arg) + 23 tRNA(Asn) + 23 tRNA(Asp) + 5 tRNA(Cys) + 20 tRNA(Gln) + 21 tRNA(Glu) + 26 tRNA(Gly) + 6 tRNA(His) + 31 tRNA(Ile) + 32 tRNA(Leu) + 31 tRNA(Lys) + 15 tRNA(Met) + 26 tRNA(Phe) + 15 tRNA(Pro) + 28 tRNA(Ser) + 20 tRNA(Thr) + tRNA(Trp) + 11 tRNA(Tyr) + 25 tRNA(Val) + YJR149W_peptide  (cytoplasm)

18642. r_YJR152W_peptide_translation
   2178 H2O + 1089 ATP + 1089 GTP + 49 Ala-tRNA(Ala) + 18 Arg-tRNA(Arg) + 25 Asn-tRNA(Asn) + 18 Asp-tRNA(Asp) + 8 Cys-tRNA(Cys) + 13 Gln-tRNA(Gln) + 27 Glu-tRNA(Glu) + 29 Gly-tRNA(Gly) + 6 His-tRNA(His) + 47 Ile-tRNA(Ile) + 54 Leu-tRNA(Leu) + 34 Lys-tRNA(Lys) + 19 Met-tRNA(Met) + 31 Phe-tRNA(Phe) + 19 Pro-tRNA(Pro) + 45 Ser-tRNA(Ser) + 28 Thr-tRNA(Thr) + 12 Trp-tRNA(Trp) + 23 Tyr-tRNA(Tyr) + 39 Val-tRNA(Val) -> 2178 H+ + 2178 phosphate + 1089 ADP + 1089 GDP + 49 tRNA(Ala) + 18 tRNA(Arg) + 25 tRNA(Asn) + 18 tRNA(Asp) + 8 tRNA(Cys) + 13 tRNA(Gln) + 27 tRNA(Glu) + 29 tRNA(Gly) + 6 tRNA(His) + 47 tRNA(Ile) + 54 tRNA(Leu) + 34 tRNA(Lys) + 19 tRNA(Met) + 31 tRNA(Phe) + 19 tRNA(Pro) + 45 tRNA(Ser) + 28 tRNA(Thr) + 12 tRNA(Trp) + 23 tRNA(Tyr) + 39 tRNA(Val) + YJR152W_peptide  (cytoplasm)

18643. r_YJR153W_peptide_translation
   1450 H2O + 725 ATP + 725 GTP + 17 Ala-tRNA(Ala) + 5 Arg-tRNA(Arg) + 25 Asn-tRNA(Asn) + 19 Asp-tRNA(Asp) + 9 Cys-tRNA(Cys) + 7 Gln-tRNA(Gln) + 5 Glu-tRNA(Glu) + 46 Gly-tRNA(Gly) + 5 His-tRNA(His) + 31 Ile-tRNA(Ile) + 22 Leu-tRNA(Leu) + 23 Lys-tRNA(Lys) + 4 Met-tRNA(Met) + 9 Phe-tRNA(Phe) + 7 Pro-tRNA(Pro) + 51 Ser-tRNA(Ser) + 36 Thr-tRNA(Thr) + 6 Trp-tRNA(Trp) + 7 Tyr-tRNA(Tyr) + 28 Val-tRNA(Val) -> 1450 H+ + 1450 phosphate + 725 ADP + 725 GDP + 17 tRNA(Ala) + 5 tRNA(Arg) + 25 tRNA(Asn) + 19 tRNA(Asp) + 9 tRNA(Cys) + 7 tRNA(Gln) + 5 tRNA(Glu) + 46 tRNA(Gly) + 5 tRNA(His) + 31 tRNA(Ile) + 22 tRNA(Leu) + 23 tRNA(Lys) + 4 tRNA(Met) + 9 tRNA(Phe) + 7 tRNA(Pro) + 51 tRNA(Ser) + 36 tRNA(Thr) + 6 tRNA(Trp) + 7 tRNA(Tyr) + 28 tRNA(Val) + YJR153W_peptide  (cytoplasm)

18644. r_YJR155W_peptide_translation
   1158 H2O + 579 ATP + 579 GTP + 20 Ala-tRNA(Ala) + 13 Arg-tRNA(Arg) + 7 Asn-tRNA(Asn) + 17 Asp-tRNA(Asp) + Cys-tRNA(Cys) + 9 Gln-tRNA(Gln) + 18 Glu-tRNA(Glu) + 20 Gly-tRNA(Gly) + 9 His-tRNA(His) + 19 Ile-tRNA(Ile) + 20 Leu-tRNA(Leu) + 26 Lys-tRNA(Lys) + 9 Met-tRNA(Met) + 14 Phe-tRNA(Phe) + 10 Pro-tRNA(Pro) + 22 Ser-tRNA(Ser) + 16 Thr-tRNA(Thr) + 6 Trp-tRNA(Trp) + 10 Tyr-tRNA(Tyr) + 23 Val-tRNA(Val) -> 1158 H+ + 1158 phosphate + 579 ADP + 579 GDP + 20 tRNA(Ala) + 13 tRNA(Arg) + 7 tRNA(Asn) + 17 tRNA(Asp) + tRNA(Cys) + 9 tRNA(Gln) + 18 tRNA(Glu) + 20 tRNA(Gly) + 9 tRNA(His) + 19 tRNA(Ile) + 20 tRNA(Leu) + 26 tRNA(Lys) + 9 tRNA(Met) + 14 tRNA(Phe) + 10 tRNA(Pro) + 22 tRNA(Ser) + 16 tRNA(Thr) + 6 tRNA(Trp) + 10 tRNA(Tyr) + 23 tRNA(Val) + YJR155W_peptide  (cytoplasm)

18645. r_YJR158W_peptide_translation
   2274 H2O + 1137 ATP + 1137 GTP + 39 Ala-tRNA(Ala) + 17 Arg-tRNA(Arg) + 18 Asn-tRNA(Asn) + 15 Asp-tRNA(Asp) + 14 Cys-tRNA(Cys) + 14 Gln-tRNA(Gln) + 28 Glu-tRNA(Glu) + 52 Gly-tRNA(Gly) + 6 His-tRNA(His) + 42 Ile-tRNA(Ile) + 52 Leu-tRNA(Leu) + 30 Lys-tRNA(Lys) + 17 Met-tRNA(Met) + 42 Phe-tRNA(Phe) + 24 Pro-tRNA(Pro) + 46 Ser-tRNA(Ser) + 27 Thr-tRNA(Thr) + 13 Trp-tRNA(Trp) + 26 Tyr-tRNA(Tyr) + 46 Val-tRNA(Val) -> 2274 H+ + 2274 phosphate + 1137 ADP + 1137 GDP + 39 tRNA(Ala) + 17 tRNA(Arg) + 18 tRNA(Asn) + 15 tRNA(Asp) + 14 tRNA(Cys) + 14 tRNA(Gln) + 28 tRNA(Glu) + 52 tRNA(Gly) + 6 tRNA(His) + 42 tRNA(Ile) + 52 tRNA(Leu) + 30 tRNA(Lys) + 17 tRNA(Met) + 42 tRNA(Phe) + 24 tRNA(Pro) + 46 tRNA(Ser) + 27 tRNA(Thr) + 13 tRNA(Trp) + 26 tRNA(Tyr) + 46 tRNA(Val) + YJR158W_peptide  (cytoplasm)

18646. r_YJR159W_peptide_translation
   1434 H2O + 717 ATP + 717 GTP + 32 Ala-tRNA(Ala) + 11 Arg-tRNA(Arg) + 13 Asn-tRNA(Asn) + 22 Asp-tRNA(Asp) + 6 Cys-tRNA(Cys) + 8 Gln-tRNA(Gln) + 18 Glu-tRNA(Glu) + 39 Gly-tRNA(Gly) + 8 His-tRNA(His) + 19 Ile-tRNA(Ile) + 20 Leu-tRNA(Leu) + 27 Lys-tRNA(Lys) + 7 Met-tRNA(Met) + 17 Phe-tRNA(Phe) + 17 Pro-tRNA(Pro) + 18 Ser-tRNA(Ser) + 19 Thr-tRNA(Thr) + 14 Tyr-tRNA(Tyr) + 43 Val-tRNA(Val) -> 1434 H+ + 1434 phosphate + 717 ADP + 717 GDP + 32 tRNA(Ala) + 11 tRNA(Arg) + 13 tRNA(Asn) + 22 tRNA(Asp) + 6 tRNA(Cys) + 8 tRNA(Gln) + 18 tRNA(Glu) + 39 tRNA(Gly) + 8 tRNA(His) + 19 tRNA(Ile) + 20 tRNA(Leu) + 27 tRNA(Lys) + 7 tRNA(Met) + 17 tRNA(Phe) + 17 tRNA(Pro) + 18 tRNA(Ser) + 19 tRNA(Thr) + 14 tRNA(Tyr) + 43 tRNA(Val) + YJR159W_peptide  (cytoplasm)

18647. r_YJR160C_peptide_translation
   2414 H2O + 1207 ATP + 1207 GTP + 46 Ala-tRNA(Ala) + 22 Arg-tRNA(Arg) + 19 Asn-tRNA(Asn) + 25 Asp-tRNA(Asp) + 18 Cys-tRNA(Cys) + 14 Gln-tRNA(Gln) + 32 Glu-tRNA(Glu) + 44 Gly-tRNA(Gly) + 4 His-tRNA(His) + 42 Ile-tRNA(Ile) + 61 Leu-tRNA(Leu) + 40 Lys-tRNA(Lys) + 13 Met-tRNA(Met) + 38 Phe-tRNA(Phe) + 23 Pro-tRNA(Pro) + 50 Ser-tRNA(Ser) + 39 Thr-tRNA(Thr) + 16 Trp-tRNA(Trp) + 24 Tyr-tRNA(Tyr) + 33 Val-tRNA(Val) -> 2414 H+ + 2414 phosphate + 1207 ADP + 1207 GDP + 46 tRNA(Ala) + 22 tRNA(Arg) + 19 tRNA(Asn) + 25 tRNA(Asp) + 18 tRNA(Cys) + 14 tRNA(Gln) + 32 tRNA(Glu) + 44 tRNA(Gly) + 4 tRNA(His) + 42 tRNA(Ile) + 61 tRNA(Leu) + 40 tRNA(Lys) + 13 tRNA(Met) + 38 tRNA(Phe) + 23 tRNA(Pro) + 50 tRNA(Ser) + 39 tRNA(Thr) + 16 tRNA(Trp) + 24 tRNA(Tyr) + 33 tRNA(Val) + YJR160C_peptide  (cytoplasm)

18648. r_YKL001C_peptide_translation
   814 H2O + 407 ATP + 407 GTP + 16 Ala-tRNA(Ala) + 15 Arg-tRNA(Arg) + 7 Asn-tRNA(Asn) + 12 Asp-tRNA(Asp) + 4 Cys-tRNA(Cys) + 5 Gln-tRNA(Gln) + 18 Glu-tRNA(Glu) + 10 Gly-tRNA(Gly) + 4 His-tRNA(His) + 18 Ile-tRNA(Ile) + 21 Leu-tRNA(Leu) + 17 Lys-tRNA(Lys) + 2 Met-tRNA(Met) + 7 Phe-tRNA(Phe) + 7 Pro-tRNA(Pro) + 13 Ser-tRNA(Ser) + 11 Thr-tRNA(Thr) + 2 Trp-tRNA(Trp) + 7 Tyr-tRNA(Tyr) + 7 Val-tRNA(Val) -> 814 H+ + 814 phosphate + 407 ADP + 407 GDP + 16 tRNA(Ala) + 15 tRNA(Arg) + 7 tRNA(Asn) + 12 tRNA(Asp) + 4 tRNA(Cys) + 5 tRNA(Gln) + 18 tRNA(Glu) + 10 tRNA(Gly) + 4 tRNA(His) + 18 tRNA(Ile) + 21 tRNA(Leu) + 17 tRNA(Lys) + 2 tRNA(Met) + 7 tRNA(Phe) + 7 tRNA(Pro) + 13 tRNA(Ser) + 11 tRNA(Thr) + 2 tRNA(Trp) + 7 tRNA(Tyr) + 7 tRNA(Val) + YKL001C_peptide  (cytoplasm)

18649. r_YKL004W_peptide_translation
   1610 H2O + 805 ATP + 805 GTP + 29 Ala-tRNA(Ala) + 8 Arg-tRNA(Arg) + 14 Asn-tRNA(Asn) + 20 Asp-tRNA(Asp) + 7 Cys-tRNA(Cys) + 7 Gln-tRNA(Gln) + 8 Glu-tRNA(Glu) + 19 Gly-tRNA(Gly) + 9 His-tRNA(His) + 25 Ile-tRNA(Ile) + 47 Leu-tRNA(Leu) + 13 Lys-tRNA(Lys) + 11 Met-tRNA(Met) + 36 Phe-tRNA(Phe) + 29 Pro-tRNA(Pro) + 39 Ser-tRNA(Ser) + 25 Thr-tRNA(Thr) + 10 Trp-tRNA(Trp) + 22 Tyr-tRNA(Tyr) + 24 Val-tRNA(Val) -> 1610 H+ + 1610 phosphate + 805 ADP + 805 GDP + 29 tRNA(Ala) + 8 tRNA(Arg) + 14 tRNA(Asn) + 20 tRNA(Asp) + 7 tRNA(Cys) + 7 tRNA(Gln) + 8 tRNA(Glu) + 19 tRNA(Gly) + 9 tRNA(His) + 25 tRNA(Ile) + 47 tRNA(Leu) + 13 tRNA(Lys) + 11 tRNA(Met) + 36 tRNA(Phe) + 29 tRNA(Pro) + 39 tRNA(Ser) + 25 tRNA(Thr) + 10 tRNA(Trp) + 22 tRNA(Tyr) + 24 tRNA(Val) + YKL004W_peptide  (cytoplasm)

18650. r_YKL008C_peptide_translation
   1678 H2O + 839 ATP + 839 GTP + 21 Ala-tRNA(Ala) + 23 Arg-tRNA(Arg) + 16 Asn-tRNA(Asn) + 20 Asp-tRNA(Asp) + 4 Cys-tRNA(Cys) + 11 Gln-tRNA(Gln) + 13 Glu-tRNA(Glu) + 16 Gly-tRNA(Gly) + 10 His-tRNA(His) + 33 Ile-tRNA(Ile) + 43 Leu-tRNA(Leu) + 25 Lys-tRNA(Lys) + 13 Met-tRNA(Met) + 35 Phe-tRNA(Phe) + 14 Pro-tRNA(Pro) + 34 Ser-tRNA(Ser) + 30 Thr-tRNA(Thr) + 10 Trp-tRNA(Trp) + 23 Tyr-tRNA(Tyr) + 25 Val-tRNA(Val) -> 1678 H+ + 1678 phosphate + 839 ADP + 839 GDP + 21 tRNA(Ala) + 23 tRNA(Arg) + 16 tRNA(Asn) + 20 tRNA(Asp) + 4 tRNA(Cys) + 11 tRNA(Gln) + 13 tRNA(Glu) + 16 tRNA(Gly) + 10 tRNA(His) + 33 tRNA(Ile) + 43 tRNA(Leu) + 25 tRNA(Lys) + 13 tRNA(Met) + 35 tRNA(Phe) + 14 tRNA(Pro) + 34 tRNA(Ser) + 30 tRNA(Thr) + 10 tRNA(Trp) + 23 tRNA(Tyr) + 25 tRNA(Val) + YKL008C_peptide  (cytoplasm)

18651. r_YKL016C_peptide_translation
   702 H2O + 351 ATP + 351 GTP + 11 Ala-tRNA(Ala) + 7 Arg-tRNA(Arg) + 7 Asn-tRNA(Asn) + 13 Asp-tRNA(Asp) + 9 Gln-tRNA(Gln) + 13 Glu-tRNA(Glu) + 4 Gly-tRNA(Gly) + 2 His-tRNA(His) + 9 Ile-tRNA(Ile) + 16 Leu-tRNA(Leu) + 22 Lys-tRNA(Lys) + 5 Met-tRNA(Met) + 5 Phe-tRNA(Phe) + 5 Pro-tRNA(Pro) + 18 Ser-tRNA(Ser) + 10 Thr-tRNA(Thr) + 2 Trp-tRNA(Trp) + 4 Tyr-tRNA(Tyr) + 13 Val-tRNA(Val) -> 702 H+ + 702 phosphate + 351 ADP + 351 GDP + 11 tRNA(Ala) + 7 tRNA(Arg) + 7 tRNA(Asn) + 13 tRNA(Asp) + 9 tRNA(Gln) + 13 tRNA(Glu) + 4 tRNA(Gly) + 2 tRNA(His) + 9 tRNA(Ile) + 16 tRNA(Leu) + 22 tRNA(Lys) + 5 tRNA(Met) + 5 tRNA(Phe) + 5 tRNA(Pro) + 18 tRNA(Ser) + 10 tRNA(Thr) + 2 tRNA(Trp) + 4 tRNA(Tyr) + 13 tRNA(Val) + YKL016C_peptide  (cytoplasm)

18652. r_YKL019W_peptide_translation
   1270 H2O + 635 ATP + 635 GTP + 18 Ala-tRNA(Ala) + 14 Arg-tRNA(Arg) + 17 Asn-tRNA(Asn) + 26 Asp-tRNA(Asp) + 4 Cys-tRNA(Cys) + 10 Gln-tRNA(Gln) + 21 Glu-tRNA(Glu) + 5 Gly-tRNA(Gly) + 9 His-tRNA(His) + 22 Ile-tRNA(Ile) + 39 Leu-tRNA(Leu) + 17 Lys-tRNA(Lys) + 9 Met-tRNA(Met) + 13 Phe-tRNA(Phe) + 15 Pro-tRNA(Pro) + 22 Ser-tRNA(Ser) + 12 Thr-tRNA(Thr) + 11 Trp-tRNA(Trp) + 19 Tyr-tRNA(Tyr) + 14 Val-tRNA(Val) -> 1270 H+ + 1270 phosphate + 635 ADP + 635 GDP + 18 tRNA(Ala) + 14 tRNA(Arg) + 17 tRNA(Asn) + 26 tRNA(Asp) + 4 tRNA(Cys) + 10 tRNA(Gln) + 21 tRNA(Glu) + 5 tRNA(Gly) + 9 tRNA(His) + 22 tRNA(Ile) + 39 tRNA(Leu) + 17 tRNA(Lys) + 9 tRNA(Met) + 13 tRNA(Phe) + 15 tRNA(Pro) + 22 tRNA(Ser) + 12 tRNA(Thr) + 11 tRNA(Trp) + 19 tRNA(Tyr) + 14 tRNA(Val) + YKL019W_peptide  (cytoplasm)

18653. r_YKL024C_peptide_translation
   822 H2O + 411 ATP + 411 GTP + 12 Ala-tRNA(Ala) + 13 Arg-tRNA(Arg) + 6 Asn-tRNA(Asn) + 16 Asp-tRNA(Asp) + 4 Cys-tRNA(Cys) + 9 Gln-tRNA(Gln) + 15 Glu-tRNA(Glu) + 13 Gly-tRNA(Gly) + 2 His-tRNA(His) + 15 Ile-tRNA(Ile) + 15 Leu-tRNA(Leu) + 17 Lys-tRNA(Lys) + 5 Met-tRNA(Met) + 12 Phe-tRNA(Phe) + 7 Pro-tRNA(Pro) + 16 Ser-tRNA(Ser) + 9 Thr-tRNA(Thr) + 4 Tyr-tRNA(Tyr) + 15 Val-tRNA(Val) -> 822 H+ + 822 phosphate + 411 ADP + 411 GDP + 12 tRNA(Ala) + 13 tRNA(Arg) + 6 tRNA(Asn) + 16 tRNA(Asp) + 4 tRNA(Cys) + 9 tRNA(Gln) + 15 tRNA(Glu) + 13 tRNA(Gly) + 2 tRNA(His) + 15 tRNA(Ile) + 15 tRNA(Leu) + 17 tRNA(Lys) + 5 tRNA(Met) + 12 tRNA(Phe) + 7 tRNA(Pro) + 16 tRNA(Ser) + 9 tRNA(Thr) + 4 tRNA(Tyr) + 15 tRNA(Val) + YKL024C_peptide  (cytoplasm)

18654. r_YKL026C_peptide_translation
   674 H2O + 337 ATP + 337 GTP + 3 Ala-tRNA(Ala) + 5 Arg-tRNA(Arg) + 12 Asn-tRNA(Asn) + 5 Asp-tRNA(Asp) + 6 Cys-tRNA(Cys) + 9 Gln-tRNA(Gln) + 14 Glu-tRNA(Glu) + 9 Gly-tRNA(Gly) + 3 His-tRNA(His) + 11 Ile-tRNA(Ile) + 11 Leu-tRNA(Leu) + 18 Lys-tRNA(Lys) + 4 Met-tRNA(Met) + 14 Phe-tRNA(Phe) + 11 Pro-tRNA(Pro) + 9 Ser-tRNA(Ser) + 3 Thr-tRNA(Thr) + Trp-tRNA(Trp) + 7 Tyr-tRNA(Tyr) + 13 Val-tRNA(Val) -> 674 H+ + 674 phosphate + 337 ADP + 337 GDP + 3 tRNA(Ala) + 5 tRNA(Arg) + 12 tRNA(Asn) + 5 tRNA(Asp) + 6 tRNA(Cys) + 9 tRNA(Gln) + 14 tRNA(Glu) + 9 tRNA(Gly) + 3 tRNA(His) + 11 tRNA(Ile) + 11 tRNA(Leu) + 18 tRNA(Lys) + 4 tRNA(Met) + 14 tRNA(Phe) + 11 tRNA(Pro) + 9 tRNA(Ser) + 3 tRNA(Thr) + tRNA(Trp) + 7 tRNA(Tyr) + 13 tRNA(Val) + YKL026C_peptide  (cytoplasm)

18655. r_YKL029C_peptide_translation
   2682 H2O + 1341 ATP + 1341 GTP + 55 Ala-tRNA(Ala) + 45 Arg-tRNA(Arg) + 28 Asn-tRNA(Asn) + 35 Asp-tRNA(Asp) + 9 Cys-tRNA(Cys) + 26 Gln-tRNA(Gln) + 42 Glu-tRNA(Glu) + 43 Gly-tRNA(Gly) + 17 His-tRNA(His) + 37 Ile-tRNA(Ile) + 65 Leu-tRNA(Leu) + 36 Lys-tRNA(Lys) + 13 Met-tRNA(Met) + 22 Phe-tRNA(Phe) + 39 Pro-tRNA(Pro) + 41 Ser-tRNA(Ser) + 45 Thr-tRNA(Thr) + 5 Trp-tRNA(Trp) + 20 Tyr-tRNA(Tyr) + 47 Val-tRNA(Val) -> 2682 H+ + 2682 phosphate + 1341 ADP + 1341 GDP + 55 tRNA(Ala) + 45 tRNA(Arg) + 28 tRNA(Asn) + 35 tRNA(Asp) + 9 tRNA(Cys) + 26 tRNA(Gln) + 42 tRNA(Glu) + 43 tRNA(Gly) + 17 tRNA(His) + 37 tRNA(Ile) + 65 tRNA(Leu) + 36 tRNA(Lys) + 13 tRNA(Met) + 22 tRNA(Phe) + 39 tRNA(Pro) + 41 tRNA(Ser) + 45 tRNA(Thr) + 5 tRNA(Trp) + 20 tRNA(Tyr) + 47 tRNA(Val) + YKL029C_peptide  (cytoplasm)

18656. r_YKL035W_peptide_translation
   2002 H2O + 1001 ATP + 1001 GTP + 23 Ala-tRNA(Ala) + 26 Arg-tRNA(Arg) + 33 Asn-tRNA(Asn) + 31 Asp-tRNA(Asp) + 4 Cys-tRNA(Cys) + 12 Gln-tRNA(Gln) + 31 Glu-tRNA(Glu) + 30 Gly-tRNA(Gly) + 16 His-tRNA(His) + 34 Ile-tRNA(Ile) + 57 Leu-tRNA(Leu) + 35 Lys-tRNA(Lys) + 8 Met-tRNA(Met) + 21 Phe-tRNA(Phe) + 21 Pro-tRNA(Pro) + 39 Ser-tRNA(Ser) + 29 Thr-tRNA(Thr) + 3 Trp-tRNA(Trp) + 11 Tyr-tRNA(Tyr) + 36 Val-tRNA(Val) -> 2002 H+ + 2002 phosphate + 1001 ADP + 1001 GDP + 23 tRNA(Ala) + 26 tRNA(Arg) + 33 tRNA(Asn) + 31 tRNA(Asp) + 4 tRNA(Cys) + 12 tRNA(Gln) + 31 tRNA(Glu) + 30 tRNA(Gly) + 16 tRNA(His) + 34 tRNA(Ile) + 57 tRNA(Leu) + 35 tRNA(Lys) + 8 tRNA(Met) + 21 tRNA(Phe) + 21 tRNA(Pro) + 39 tRNA(Ser) + 29 tRNA(Thr) + 3 tRNA(Trp) + 11 tRNA(Tyr) + 36 tRNA(Val) + YKL035W_peptide  (cytoplasm)

18657. r_YKL055C_peptide_translation
   1118 H2O + 559 ATP + 559 GTP + 20 Ala-tRNA(Ala) + 16 Arg-tRNA(Arg) + 11 Asn-tRNA(Asn) + 8 Asp-tRNA(Asp) + 7 Cys-tRNA(Cys) + 13 Gln-tRNA(Gln) + 17 Glu-tRNA(Glu) + 16 Gly-tRNA(Gly) + 3 His-tRNA(His) + 23 Ile-tRNA(Ile) + 22 Leu-tRNA(Leu) + 17 Lys-tRNA(Lys) + 11 Met-tRNA(Met) + 7 Phe-tRNA(Phe) + 13 Pro-tRNA(Pro) + 27 Ser-tRNA(Ser) + 19 Thr-tRNA(Thr) + 5 Trp-tRNA(Trp) + 11 Tyr-tRNA(Tyr) + 13 Val-tRNA(Val) -> 1118 H+ + 1118 phosphate + 559 ADP + 559 GDP + 20 tRNA(Ala) + 16 tRNA(Arg) + 11 tRNA(Asn) + 8 tRNA(Asp) + 7 tRNA(Cys) + 13 tRNA(Gln) + 17 tRNA(Glu) + 16 tRNA(Gly) + 3 tRNA(His) + 23 tRNA(Ile) + 22 tRNA(Leu) + 17 tRNA(Lys) + 11 tRNA(Met) + 7 tRNA(Phe) + 13 tRNA(Pro) + 27 tRNA(Ser) + 19 tRNA(Thr) + 5 tRNA(Trp) + 11 tRNA(Tyr) + 13 tRNA(Val) + YKL055C_peptide  (cytoplasm)

18658. r_YKL060C_peptide_translation
   1442 H2O + 721 ATP + 721 GTP + 33 Ala-tRNA(Ala) + 10 Arg-tRNA(Arg) + 18 Asn-tRNA(Asn) + 18 Asp-tRNA(Asp) + 5 Cys-tRNA(Cys) + 9 Gln-tRNA(Gln) + 31 Glu-tRNA(Glu) + 30 Gly-tRNA(Gly) + 12 His-tRNA(His) + 23 Ile-tRNA(Ile) + 24 Leu-tRNA(Leu) + 27 Lys-tRNA(Lys) + 9 Met-tRNA(Met) + 15 Phe-tRNA(Phe) + 16 Pro-tRNA(Pro) + 20 Ser-tRNA(Ser) + 20 Thr-tRNA(Thr) + 3 Trp-tRNA(Trp) + 15 Tyr-tRNA(Tyr) + 22 Val-tRNA(Val) -> 1442 H+ + 1442 phosphate + 721 ADP + 721 GDP + 33 tRNA(Ala) + 10 tRNA(Arg) + 18 tRNA(Asn) + 18 tRNA(Asp) + 5 tRNA(Cys) + 9 tRNA(Gln) + 31 tRNA(Glu) + 30 tRNA(Gly) + 12 tRNA(His) + 23 tRNA(Ile) + 24 tRNA(Leu) + 27 tRNA(Lys) + 9 tRNA(Met) + 15 tRNA(Phe) + 16 tRNA(Pro) + 20 tRNA(Ser) + 20 tRNA(Thr) + 3 tRNA(Trp) + 15 tRNA(Tyr) + 22 tRNA(Val) + YKL060C_peptide  (cytoplasm)